Tropane, piperidine and pyridine alkaloid biosynthesis in an organism or community that the file does not name
Subsystem of rk_C_griseus (natJimenez/eukaryo_methods), a genome-scale metabolic model of an organism or community that the file does not name. It holds 5 reactions and 20 genes.
The model file names no subsystems; reactions are grouped by the subsystem or pathway that their identifiers have in BiGG, VMH, KEGG or MetaCyc, so a group may be only a fragment of its pathway.

- Oxygen + H+ + N-Methylputrescine <=> Ammonia + Hydrogen peroxide + 1-Methylpyrrolinium in the system. MNXR101975 (EC 1.4.3.21), encoded by EGW08067.1 or EGW08065.1. KEGG R04027. Included by getKEGGModelForOrganism (using HMMs)
- H2O + Cocaine <=> Benzoate + Ecgonine methyl ester in the system. cocaine benzoylhydrolase (EC 3.1.1.1, 3.1.1.84), encoded by EGW09807.1 or EGW11230.1 or EGW09806.1 or EGW09802.1 or EGV97338.1 or EGV97340.1 or EGW00045.1 or EGW14864.1 or EGW14861.1 or EGV97019.1 or EGV97341.1 or EGW02956.1 or EGV97342.1 or EGW00046.1 or EGV97020.1 or EGW11236.1 or EGV93902.1. Rhea 27509; KEGG R06728. Included by getKEGGModelForOrganism (using HMMs)
- H2O + Oxygen + Cadaverine <=> Ammonia + Hydrogen peroxide + 5-Aminopentanal in the system. MNXR110497 (EC 1.4.3.21), encoded by EGW08067.1 or EGW08065.1. Rhea 69135; KEGG R06740. Included by getKEGGModelForOrganism (using HMMs)
- Tropine + Phenyllactylglucose <=> D-Glucose + Littorine in the system. phenyllactylglucose:tropine O-phenyllactyltransferase (EC 2.3.1.-), encoded by EGV97686.1. KEGG R08432. Included by getKEGGModelForOrganism (using HMMs)
- H2O + (S)-2,3,4,5-Tetrahydropyridine-2-carboxylate <=> L-2-Aminoadipate 6-semialdehyde in the system. (S)-2-amino-6-oxohexanoate hydro-lyase (spontaneous) (EC 1.2.1.31, 1.4.1.18), no gene assigned. Rhea 25124; KEGG R02317. Included by getKEGGModelForOrganism (using HMMs). Spontaneous reaction